Arginine and proline metabolism in Candidatus Gastranaerophilales bacterium HUM_14
Subsystem of 1916227.0 (lanl/friendlyNets), a genome-scale metabolic model of Candidatus Gastranaerophilales bacterium HUM_14. It holds 11 reactions and 6 genes.
The model file names no subsystems; reactions are grouped by the subsystem or pathway that their identifiers have in BiGG, VMH, KEGG or MetaCyc, so a group may be only a fragment of its pathway.

1. ATP:L-glutamate 5-phosphotransferase (rxn00179_c0), EC 2.7.2.11
   L-Glutamate + ATP → L-Glutamyl 5-phosphate + ADP  (cytosol)
   Genes: DAB05735.1

2. L-glutamate-5-semialdehyde:NADP+ 5-oxidoreductase (phosphorylating) (rxn02373_c0), EC 1.2.1.41
   NADPH + H+ + L-Glutamyl 5-phosphate → L-Glutamate5-semialdehyde + NADP + Phosphate  (cytosol)
   Genes: DAB05734.1

3. L-glutamate 5-semialdehyde dehydratase (spontaneous) (rxn02374_c0)
   L-Glutamate5-semialdehyde → H2O + H+ + 1-Pyrroline-5-carboxylate  (cytosol)

4. L-Proline:NADP+ 5-oxidoreductase (rxn00931_c0), EC 1.5.1.2
   NADP + L-Proline ⇌ 1-Pyrroline-5-carboxylate + NADPH + 2 H+  (cytosol)
   Genes: DAB08751.1

5. L-Proline:NAD+ 5-oxidoreductase (rxn00929_c0), EC 1.5.1.2
   NAD + L-Proline ⇌ NADH + 2 H+ + 1-Pyrroline-5-carboxylate  (cytosol)
   Genes: DAB08751.1

6. L-Ornithine:2-oxo-acid aminotransferase (rxn00467_c0), EC 2.6.1.13
   L-Glutamate + L-Glutamate5-semialdehyde → 2-Oxoglutarate + Ornithine  (cytosol)

7. L-ornithine carboxy-lyase (putrescine-forming) (rxn00470_c0), EC 4.1.1.17
   Ornithine + H+ → Putrescine + CO2  (cytosol)
   Genes: DAB07869.1 or DAB07172.1

8. carboxyspermidine:NADP+ oxidoreductase (rxn15947_c0), EC 1.5.1.-, 1.5.1.43
   NADPH + H+ + Putrescine + L-Aspartate4-semialdehyde → H2O + NADP + (2S)-2-amino-5-[(3-aminopropyl)amino]pentanoate  (cytosol)

9. carboxyspermidine carboxy-lyase (spermidine-forming) (rxn15949_c0), EC 4.1.1.-, 4.1.1.96
   (2S)-2-amino-5-[(3-aminopropyl)amino]pentanoate + H+ → CO2 + Spermidine  (cytosol)

10. L-arginine carboxy-lyase (agmatine-forming) (rxn00405_c0), EC 4.1.1.19
   L-Arginine + H+ → Agmatine + CO2  (cytosol)
   Genes: DAB07869.1 or DAB07172.1

11. Agmatine amidinohydrolase (rxn00858_c0), EC 3.5.3.11
   H2O + Agmatine → Urea + Putrescine  (cytosol)
   Genes: DAB05407.1

Genes: DAB05735.1, DAB07869.1, DAB07172.1, DAB08751.1, DAB05407.1, DAB05734.1